De Novo Triacylglycerol Biosynthesis TG(14:1(9Z)/18:3(9Z,12Z,15Z)/22:6(4Z,7Z,10Z,13Z,16Z,19Z)) (SMP0073319, PW074335)

Organism: Bos taurus
Category: Metabolic

Steps
1. NADH + Dihydroxyacetone phosphate + Hydrogen Ion => NAD + Glycerol 3-phosphate; catalyst: Glycerol-3-phosphate dehydrogenase [NAD(+)], cytoplasmic (GPD1)
2. Myristoleoyl-CoA + Glycerol 3-phosphate => Coenzyme A + LPA(14:1(9Z)/0:0); catalyst: Dihydroxyacetone phosphate acyltransferase (GNPAT)
3. Transport: LPA(14:1(9Z)/0:0) [Mitochondrial Outer Membrane] => LPA(14:1(9Z)/0:0) [Endoplasmic Reticulum Membrane]
4. alpha-Linolenoyl-CoA + LPA(14:1(9Z)/0:0) => Coenzyme A + PA(14:1(9Z)/18:3(9Z,12Z,15Z)); catalyst: 1-acyl-sn-glycerol-3-phosphate acyltransferase alpha (AGPAT1)
5. Water + PA(14:1(9Z)/18:3(9Z,12Z,15Z)) => DG(14:1(9Z)/18:3(9Z,12Z,15Z)/0:0) + Phosphate; catalyst: Lipin 1 (LPIN1)
6. Docosahexaenoyl-CoA + DG(14:1(9Z)/18:3(9Z,12Z,15Z)/0:0) => Coenzyme A + TG(14:1(9Z)/18:3(9Z,12Z,15Z)/22:6(4Z,7Z,10Z,13Z,16Z,19Z)); catalyst: Diacylglycerol O-acyltransferase 1 (DGAT1)

Linked pathways
Glycolysis via Dihydroxyacetone phosphate

Proteins
Glycerol-3-phosphate dehydrogenase [NAD(+)], cytoplasmic (GPD1, Q5EA88); Dihydroxyacetone phosphate acyltransferase (GNPAT, A4IF87); Lipin 1 (LPIN1, E1BPE8); Diacylglycerol O-acyltransferase 1 (DGAT1, Q8MK44); 1-acyl-sn-glycerol-3-phosphate acyltransferase alpha (AGPAT1, Q95JH2)

Metabolites
Coenzyme A; DG(14:1(9Z)/18:3(9Z,12Z,15Z)/0:0); Dihydroxyacetone phosphate; Docosahexaenoyl-CoA; Glycerol 3-phosphate; Hydrogen Ion; LPA(14:1(9Z)/0:0); Myristoleoyl-CoA; NAD; NADH; PA(14:1(9Z)/18:3(9Z,12Z,15Z)); Phosphate; TG(14:1(9Z)/18:3(9Z,12Z,15Z)/22:6(4Z,7Z,10Z,13Z,16Z,19Z)); Water; alpha-Linolenoyl-CoA

Summary
A triglyceride (TG, triacylglycerol, TAG, or triacylglyceride) is an ester derived from glycerol and three fatty acids. Triglycerides are the main constituents of body fat in humans and other animals, as well as vegetable fat. They are also present in the blood to enable the bidirectional transference of adipose fat and blood glucose from the liver, and are a major component of human skin oils (Wikipedia). De novo biosynthesis of triglycerides is also known as the phosphatidic acid pathway, and it is mainly associated with the liver and adipose tissue. All membrane-localized enzymes are coloured dark green in the image. First, dihydroxyacetone phosphate (or glycerone phosphate) from glycolysis is used by the cytosolic enzyme glycerol-3-phosphate dehydrogenase [NAD(+)] to synthesize sn-glycerol 3-phosphate. Second, the mitochondrial outer membrane enzyme glycerol-3-phosphate acyltransferase esterifies an acyl-group to the sn-1 position of sn-glycerol 3-phosphate to form 1-acyl-sn-glycerol 3-phosphate (lysophosphatidic acid or LPA). The next three steps are localized to the endoplasmic reticulum membrane. The enzyme 1-acyl-sn-glycerol-3-phosphate acyltransferase converts LPA into phosphatidic acid (1,2-diacyl-sn-glycerol 3-phosphate) by esterifying an acyl-group to the sn-2 position of the glycerol backbone. Next, magnesium-dependent phosphatidate phosphatase catalyzes the conversion of phosphatidic acid into diacylglycerol. Last, the enzyme diacylglycerol O-acyltransferase synthesizes triacylglycerol from diacylglycerol and a fatty acyl-CoA.